Methionine and cysteine metabolism in Escherichia coli KTE84
Subsystem of AGORA2 Escherichia coli KTE84, a genome-scale metabolic model of Escherichia coli KTE84, version 2.01. It holds 30 reactions and 39 genes.

1. homoserine O-succinyltransferase, EC 2.3.1.46
   L-homoserine + Succinyl-CoA => CoA + O-Succinyl-L-homoserine  (cytosol)
   Genes: 1182690.3.173.peg

2. O-succinylhomoserine lyase reversible, EC 4.2.99.9
   L-cysteine + O-Succinyl-L-homoserine <=> L-cystathionine + H+ + Succinate  (cytosol)
   Genes: A1W3_RS20890 or WP_000197205.1

3. cystathionine b-lyase, EC 4.4.1.8
   L-cystathionine + H2O => L-homocysteine + Ammonium + Pyruvate  (cytosol)
   Genes: 1182690.3.3520_18.peg

4. Adenosylhomocysteinase, EC 3.3.1.1
   S-Adenosyl-L-homocysteine + H2O <=> Adenosine + L-homocysteine  (cytosol)
   Genes: A1W3_RS00185

5. Cystathionine Beta-Synthase, EC 4.2.1.22
   L-homocysteine + L-serine => L-cystathionine + H2O  (cytosol)
   Genes: 1182690.3.2939_5.peg or 1182690.3.2945_7.peg

6. Methionine Synthase, EC 2.1.1.13
   5-Methyltetrahydrofolate + L-homocysteine => H+ + L-methionine + 5,6,7,8-Tetrahydrofolate  (cytosol)
   Genes: 1182690.3.178.peg

7. Methionine Adenosyltransferase, EC 2.5.1.6
   ATP + H2O + L-methionine => S-Adenosyl-L-methionine + phosphate + Diphosphate  (cytosol)
   Genes: A1W3_RS04995

8. Methyltransferase, EC 2.1.1.-
   5 Methyltetrahydropteroyltri L glutamate + S-Adenosyl-L-homocysteine + H+ <=> S-Adenosyl-L-methionine + Tetrahydropteroyltri L glutamate  (cytosol)
   Genes: WP_000153917.1 or A1W3_RS00245

9. S-adenosyl-L-methionine:(S)-coclaurine-N-methyltransferase
   S-Adenosyl-L-methionine + (S)-Coclaurine <=> S-Adenosyl-L-homocysteine + H+ + (S)-N-Methylcoclaurine  (cytosol)
   Genes: A1W3_RS11780 or WP_001286540.1

10. S-adenosylhomocysteine nucleosidase reversible, EC 3.2.2.9
   S-Adenosyl-L-homocysteine + H2O <=> Adenine + S-Ribosyl-L-homocysteine  (cytosol)
   Genes: A1W3_RS17805 and A1W3_RS17805

11. S-ribosylhomocysteine cleavage enzyme, EC 4.4.1.21
   S-Ribosyl-L-homocysteine => 4,5-dihydroxy-2,3-pentanedione + L-homocysteine  (cytosol)
   Genes: A1W3_RS06160 or WP_001130208.1

12. 5 methyltetrahydropteroyltriglutamate homocysteine S methyltransferase, EC 2.1.1.14
   5 Methyltetrahydropteroyltri L glutamate + L-homocysteine => L-methionine + Tetrahydropteroyltri L glutamate  (cytosol)
   Genes: 1182690.3.4417_18.peg

13. methionine g lyase, EC 4.4.1.11
   H2O + L-methionine => 2-Oxobutanoate + Methanethiol + Ammonium  (cytosol)
   Genes: A1W3_RS10055

14. O-succinylhomoserine lyase (elimination), reversible, EC 4.2.99.9
   H2O + O-Succinyl-L-homoserine <=> 2-Oxobutanoate + H+ + Ammonium + Succinate  (cytosol)
   Genes: WP_000197205.1 or A1W3_RS20890

15. L-methionine methanethiol-lyase
   L-methionine <=> 2-Aminobut-2-enoate + Methanethiol  (cytosol)
   Genes: A1W3_RS10055

16. L-methionine-S-oxide reductase, reversible, EC 1.8.4.13, 1.8.4.14
   L-Methionine Sulfoxide + Reduced thioredoxin <=> H2O + L-methionine + Oxidized thioredoxin  (cytosol)
   Genes: A1W3_RS19285

17. cysteine synthase (Thiosulfate), EC 2.5.1.47
   O-Acetyl-L-serine + Reduced thioredoxin + thiosulfate(2-) <=> Acetate + L-cysteine + H+ + Sulfite + Oxidized thioredoxin  (cytosol)
   Genes: A1W3_RS07355

18. Cysteine Desulfhydrase, EC 4.4.1.1
   L-cysteine + H2O => Hydrogen sulfide + Ammonium + Pyruvate  (cytosol)
   Genes: WP_001592682.1 or A1W3_RS04600

19. cysteine synthase, EC 2.5.1.47
   O-Acetyl-L-serine + Hydrogen sulfide => Acetate + L-cysteine + H+  (cytosol)
   Genes: 1182690.3.2939_5.peg or 1182690.3.2945_7.peg

20. Cysteine Transaminase, EC 2.6.1.1, 2.6.1.3
   2-Oxoglutarate + L-cysteine <=> L-glutamate + 3-mercaptopyruvate  (cytosol)
   Genes: WP_000612044.1

21. 2-keto-4-methylthiobutyrate transamination, EC 2.6.1.5, 2.6.1.57
   2-keto-4-methylthiobutyrate + L-glutamate => 2-Oxoglutarate + L-methionine  (cytosol)
   Genes: A1W3_RS15990

22. 3-Mercaptopyruvate:Cyanide Sulfurtransferase, EC 2.8.1.2
   3-mercaptopyruvate + Sulfite => Pyruvate + thiosulfate(2-)  (cytosol)
   Genes: A1W3_RS15010 or WP_000951218.1

23. 3-sulfolactate bisulfite-lyase
   3-Sulfolactate <=> H+ + Pyruvate + Sulfite  (cytosol)
   Genes: A1W3_RS11325 or WP_001237802.1

24. 3-Mercaptolactate:NAD+ Oxidoreductase, EC 1.1.1.27
   3-Mercaptolactate + NAD+ <=> H+ + 3-mercaptopyruvate + NADH  (cytosol)
   Genes: A1W3_RS01550

25. 3-Mercaptopyruvate Sulfurtransferase, EC 2.8.1.2
   hydrogen cyanide + 3-mercaptopyruvate => H+ + Pyruvate + thiocyanate  (cytosol)
   Genes: A1W3_RS15010 or WP_000951218.1

26. O-Acetyl-L-homoserine succinate-lyase (adding cysteine), EC 2.5.1.48
   O-Acetyl-L-homoserine + L-cysteine => Acetate + L-cystathionine + H+  (cytosol)
   Genes: 1182690.3.97.peg

27. S-adenosyl-L-methionine:S-adenosyl-L-methionine 3-amino-3-carboxypropyltransferase
   3 S-Adenosyl-L-methionine <=> 3 5-Methylthioadenosine + 4 H+ + Nicotianamine  (cytosol)
   Genes: A1W3_RS07355

28. RE3009C
   Phosphoadenosine phosphosulfate + Reduced thioredoxin => 2 H+ + adenosine 3,5-bismonophosphate(4-) + Sulfite + Oxidized thioredoxin  (cytosol)
   Genes: (unknown gene and A1W3_RS05810) or WP_071594203.1

29. Serine acetyltransferase (EC 2.3.1.30)
   Acetyl-CoA + L-serine => O-Acetyl-L-serine + CoA  (cytosol)
   Genes: 1182690.3.4162_1.peg or 1182690.3.899_4.peg

30. L-Serine Ammonia-Lyase Ec:4.3.1.17
   L-serine => Ammonium + Pyruvate  (cytosol)
   Genes: WP_000624298.1 or WP_000622122.1 or ((A1W3_RS04040 or A1W3_RS05610 or A1W3_RS10565) and (A1W3_RS04040 or A1W3_RS10565 or A1W3_RS05610))

Genes: WP_000153917.1, A1W3_RS00245, A1W3_RS00185, A1W3_RS17805, A1W3_RS11780, WP_001286540.1, A1W3_RS07355, WP_001592682.1, A1W3_RS04600, 1182690.3.2939_5.peg, 1182690.3.2945_7.peg, WP_000612044.1, 1182690.3.3520_18.peg, A1W3_RS15010, WP_000951218.1, 1182690.3.173.peg, A1W3_RS01550, A1W3_RS04995, 1182690.3.97.peg, A1W3_RS10055, 1182690.3.178.peg, A1W3_RS19285, 1182690.3.4417_18.peg, A1W3_RS05810, WP_071594203.1, A1W3_RS06160, WP_001130208.1, 1182690.3.4162_1.peg, 1182690.3.899_4.peg, A1W3_RS20890, WP_000197205.1, A1W3_RS11325, WP_001237802.1, A1W3_RS15990, WP_000624298.1, WP_000622122.1, A1W3_RS04040, A1W3_RS05610, A1W3_RS10565